AGORA2 Bacteroides sp 20 3: genome-scale metabolic model of Bacteroides sp 20 3 (version 2.01)
AGORA2 reconstructs the metabolism of human-associated microbes: drafts from KBase/ModelSEED refined with the DEMETER pipeline (Heinken et al. 2023, PMID 36658342).

The model has 2159 reactions, 1847 metabolites and 824 genes. Metabolites by compartment: cytosol 997, extracellular space 425, periplasm 425.

Subsystems (reactions, genes):
- Transport, periplasmatic: 520, 0
- Exchange/demand reaction: 436, 113
- Glycerophospholipid metabolism: 183, 21
- Drug metabolism: 181, 6
- Fatty acid synthesis: 115, 16
- Nucleotide interconversion: 68, 35
- Cell wall biosynthesis: 40, 28
- Folate metabolism: 30, 27
- Lipopolysaccharide biosynthesis: 30, 14
- Vitamin B12 metabolism: 25, 20
- Valine, leucine, and isoleucine metabolism: 24, 16
- Glycolysis/gluconeogenesis: 23, 40
- Starch and sucrose metabolism: 22, 18
- Glycine, serine, alanine, and threonine metabolism: 21, 24
- Pentose phosphate pathway: 20, 23
- Arginine and proline metabolism: 19, 18
- Peptide metabolism: 18, 5
- Aminosugar metabolism: 17, 27
- Citric acid cycle: 17, 22
- Biotin metabolism: 16, 9
- Methionine and cysteine metabolism: 15, 20
- NAD metabolism: 15, 14
- Pyruvate metabolism: 14, 20
- Vitamin B2 metabolism: 14, 13
- Histidine metabolism: 14, 12
- Reactions with no subsystem: 14, 6
- Pentose and glucuronate interconversions: 12, 20
- Purine synthesis: 12, 12
- Phenylalanine metabolism: 12, 16
- Pyrimidine catabolism: 12, 9
- Fructose and mannose metabolism: 12, 16
- CoA synthesis: 11, 11
- Alanine and aspartate metabolism: 11, 20
- Ubiquinone and other terpenoid-quinone biosynthesis: 11, 12
- Pyrimidine synthesis: 11, 18
- Glutamate metabolism: 11, 16
- Lysine metabolism: 10, 10
- Vitamin B6 metabolism: 10, 10
- Purine catabolism: 10, 8
- Terpenoid backbone biosynthesis: 10, 7
- Tryptophan metabolism: 9, 12
- Thiamine metabolism: 8, 10
- Urea cycle: 6, 8
- Plant polysaccharide degradation: 6, 4
- Inositol phosphate metabolism: 5, 8
- Glyoxylate and dicarboxylate metabolism: 5, 7
- Propanoate metabolism: 5, 8
- Galactose metabolism: 4, 14
- Tyrosine metabolism: 4, 8
- Unassigned: 4, 5
- Fatty acid oxidation: 3, 8
- Bile acid metabolism: 3, 0
- Nucleotide salvage pathway: 3, 2
- ROS detoxification: 3, 7
- Butanoate metabolism: 2, 4
- Cholesterol metabolism: 2, 3
- Nucleotide sugar metabolism: 2, 7
- Tetrahydrobiopterin metabolism: 2, 2
- Oxidative phosphorylation: 2, 0
- Others: 2, 2
- Sulfur metabolism: 2, 3
- Aminobenzoate degradation: 1, 4
- Phosphonate and phosphinate metabolism: 1, 1
- Glutathione metabolism: 1, 5
- Beta-alanine metabolism: 1, 1
- Benzoate degradation: 1, 1
- Heparan sulfate degradation: 1, 1
- tRNA Charging: 1, 1
- Miscellaneous: 1, 1
- Squalene and cholesterol synthesis: 1, 1
- Aminophosphonate metabolism: 1, 1
- Lipoate metabolism: 1, 1

Biomass reaction biomass525: 0.0078094 acyl carrier protein + 0.092476 Peptidoglycan polymer (n subunits) + 0.50006 L-alanine + 0.0078094 S-Adenosyl-L-methionine + 0.28827 L-arginine + 0.23468 L-asparagine + 0.23468 L-aspartate + 40.1701 ATP + 0.0078094 calcium(2+) + 0.0078094 Chloride + 0.0078094 Coenzyme A + 0.0078094 Co2+ + 0.025039 core oligosaccharide lipid A + 0.12988 CTP + 0.0078094 Cu2+ + 0.08898 L-cysteine + 0.011747 dATP + 0.011747 dCTP + 0.011747 dGTP + DNA replication + 0.02504 dTDP-L-rhamnose + 0.011747 dTTP + 0.0078094 Flavin adenine dinucleotide oxidized + 0.0078094 Fe2+ + 0.0078094 Fe3+ + 0.25601 L-glutamine + 0.25601 L-glutamate + 0.5958 Glycine + 0.2091 GTP + 34.7965 Water + 0.092623 L-histidine + 0.28255 L-isoleucine + 0.0078094 potassium + 0.02504 KDO(2)-lipid IV(A) with laurate + 0.43866 L-leucine + 0.33355 L-lysine + 0.14934 L-methionine + 0.0078094 magnesium + 0.0078094 Mn2+ + 0.0078094 Nicotinamide adenine dinucleotide + 0.0078094 Nicotinamide adenine dinucleotide phosphate + 0.18056 L-phenylalanine + 0.21543 L-proline + Protein biosynthesis + 0.0078094 Pyridoxal 5-phosphate + 0.0078094 Riboflavin + RNA transcription + 0.2097 L-serine + 0.0078094 sulfate + 0.24665 L-threonine + 0.055157 L-tryptophan + 0.13425 L-tyrosine + 0.092476 Undecaprenyl diphosphate + 0.14027 UTP + 0.4116 L-valine + 0.0078094 Zinc => 0.092476 Peptidoglycan polymer (n-1 subunits) + 40 ADP + 0.0078094 apoprotein + Produced biomass + 40 proton + 39.9922 hydrogenphosphate + 0.6024 Diphosphate